# Degradation of flavonoids - Alteromonas sp. Mac1
KEGG pathway ale00946
Organism: Alteromonas sp. Mac1 (Prokaryotes > Bacteria > other Gammaproteobacteria > Alteromonas)
Genes are placed on KEGG's reference pathway by orthology. The organism may not use every step.
Class: Metabolism > Biosynthesis of other secondary metabolites

## Reactions
- Daidzin => Daidzein. Daidzin + H2O <=> Daidzein + beta-D-Glucose (R13051, EC 3.2.1.21). Catalysed by beta-glucosidase: AV939_04480, AV939_18585; beta-glucosidase: AV939_18545, AV939_19800.
- Genistin => Genistein. Genistin + H2O <=> Genistein + beta-D-Glucose (R13052, EC 3.2.1.21). Catalysed by beta-glucosidase: AV939_04480, AV939_18585; beta-glucosidase: AV939_18545, AV939_19800.
- Isoquercitrin => Quercetin. Isoquercitrin + H2O <=> Quercetin + beta-D-Glucose (R13065, EC 3.2.1.21). Catalysed by beta-glucosidase: AV939_04480, AV939_18585; beta-glucosidase: AV939_18545, AV939_19800.
- Naringenin 7-O-beta-D-glucoside => Naringenin. Naringenin 7-O-beta-D-glucoside + H2O <=> Naringenin + beta-D-Glucose (R13081, EC 3.2.1.21). Catalysed by beta-glucosidase: AV939_04480, AV939_18585; beta-glucosidase: AV939_18545, AV939_19800.
